Path2Models BMID000000140775: Naphthalene degradation
Organism: Clostridium difficile (strain CD196)
2 reactions and 3 genes.
The model assigns no subsystems; reactions are grouped by the KEGG pathway of their KEGG reaction, so a group may be only a fragment of its pathway. Arrows are two-way because the pipeline did not curate directions.

1. 1-hydroxymethylnaphthalene:NAD+ oxidoreductase, EC 1.1.1.1
   H(+) + NADH(2-) + 1-naphthaldehyde <=> (1-naphthyl)methanol + NAD(+)  (intracellular)
   Genes: CD196_0353 or CD196_2185 or CD196_2753

2. (2-naphthyl)methanol:NAD+ oxidoreductase, EC 1.1.1.1, 1.1.1.90
   H(+) + NADH(2-) + 2-naphthaldehyde <=> (2-naphthyl)methanol + NAD(+)  (intracellular)
   Genes: CD196_0353 or CD196_2185 or CD196_2753